EMBL GEMs Turicibacter sanguinis PC909: Cysteine Metabolism
Organism: Turicibacter sanguinis PC909
8 reactions and 9 genes.
The model file names no subsystems; reactions are grouped by the subsystem or pathway that their identifiers have in BiGG, VMH, KEGG or MetaCyc, so a group may be only a fragment of its pathway.

1. Alanyl aminopeptidase (cys-gly) (AMPTASECG), EC 3.4.13.18
   Cys-Gly + H2O -> L-Cysteine + Glycine  (cytosol)
   Genes: HLK68_RS13175 [WP_006783314_1] or HLK68_RS04450 [WP_006784759_1] or HLK68_RS09690 [WP_006785357_1]

2. Cysteine desulfurase (CYSDSF)
   L-Cysteine -> L-Alanine + Sulfur  (cytosol)
   Genes: HLK68_RS09690 [WP_006785357_1]

3. Sulfate adenyltransferase (SADT2), EC 2.7.7.4
   ATP + GTP + H2O + Sulfate -> Adenosine 5'-phosphosulfate + GDP + Phosphate + Diphosphate  (cytosol)
   Genes: WP_006784428.1

4. Adenylyl-sulfate kinase (ADSK), EC 2.7.1.25
   Adenosine 5'-phosphosulfate + ATP -> ADP + H+ + 3'-Phosphoadenylyl sulfate  (cytosol)
   Genes: WP_006785874.1

5. Phosphoadenylyl-sulfate reductase (thioredoxin) (PAPSR), EC 1.8.4.8
   3'-Phosphoadenylyl sulfate + Reduced thioredoxin -> 2 H+ + Adenosine 3',5'-bisphosphate + Sulfite + Oxidized thioredoxin  (cytosol)
   Genes: trxA [WP_006785250_1]

6. 3',5'-bisphosphate nucleotidase (BPNT), EC 3.1.3.7
   H2O + Adenosine 3',5'-bisphosphate -> AMP + Phosphate  (cytosol)
   Genes: surE [WP_006785217_1]

7. Serine O-acetyltransferase (SERAT), EC 2.3.1.30
   Acetyl-CoA + L-Serine <-> O-Acetyl-L-serine + CoA  (cytosol)
   Genes: WP_006784151.1

8. Cysteine synthase (CYSS), EC 2.5.1.65
   O-Acetyl-L-serine + Hydrogen sulfide -> Acetate + L-Cysteine + H+  (cytosol)
   Genes: WP_006785004.1

Genes: WP_006785874.1, HLK68_RS13175, HLK68_RS04450, HLK68_RS09690, surE, WP_006785004.1, trxA, WP_006784428.1, WP_006784151.1